De Novo Triacylglycerol Biosynthesis TG(i-22:0/a-13:0/10:0) (PW150688)

Organism: Mus musculus
Category: Metabolic
Propagated by homology from PW042860

Description
A triglyceride (TG, triacylglycerol, TAG, or triacylglyceride) is an ester derived from glycerol and three fatty acids. Triglycerides are the main constituents of body fat in humans and other animals, as well as vegetable fat. They are also present in the blood to enable the bidirectional transference of adipose fat and blood glucose from the liver, and are a major component of human skin oils. (Wikipedia) De novo biosynthesis of triglycerides is also known as the phosphatidic acid pathway, and it is mainly associated with the liver and adipose tissue. All membrane-localized enzymes are coloured dark green in the image. First, dihydroxyacetone phosphate (or glycerone phosphate) from glycolysis is used by the cytosolic enzyme glycerol-3-phosphate dehydrogenase [NAD(+)] to synthesize sn-glycerol 3-phosphate. Second, the mitochondrial outer membrane enzyme glycerol-3-phosphate acyltransferase esterifies an acyl-group to the sn-1 position of sn-glycerol 3-phosphate to form 1-acyl-sn-glycerol 3-phosphate (lysophosphatidic acid or LPA). The next three steps are localized to the endoplasmic reticulum membrane. The enzyme 1-acyl-sn-glycerol-3-phosphate acyltransferase converts LPA into phosphatidic acid (1,2-diacyl-sn-glycerol 3-phosphate) by esterifying an acyl-group to the sn-2 position of the glycerol backbone. Next, magnesium-dependent phosphatidate phosphatase catalyzes the conversion of phosphatidic acid into diacylglycerol. Last, the enzyme diacylglycerol O-acyltransferase synthesizes triacylglycerol from diacylglycerol and a fatty acyl-CoA.

Reactions among these elements
1. Dihydroxyacetone phosphate + NADH => Glycerol 3-phosphate + NAD; catalysed by Glycerol-3-phosphate dehydrogenase [NAD(+)], cytoplasmic (Gpd1)
2. Isodocosanoyl-CoA + Glycerol 3-phosphate => Coenzyme A + LysoPA(i-22:0/0:0); catalysed by Glycerol-3-phosphate acyltransferase (Gpam)
3. LysoPA(i-22:0/0:0) + Anteisotridecanoyl-CoA => Coenzyme A + PA(i-22:0/a-13:0); catalysed by 1-Acyl-sn-glycerol-3-phosphate acyltransferase (Agpat2)
4. PA(i-22:0/a-13:0) + Water => DG(i-22:0/a-13:0/0:0) + Phosphate; catalysed by Phosphatidate phosphatase (Lpin1)
5. DG(i-22:0/a-13:0/0:0) + Decanoyl-CoA => TG(i-22:0/a-13:0/10:0) + Coenzyme A; catalysed by Diacylglycerol O-acyltransferase

Proteins
Glycerol-3-phosphate dehydrogenase [NAD(+)], cytoplasmic (Gpd1, P13707)

Metabolites
Anteisotridecanoyl-CoA; Coenzyme A; Decanoyl-CoA; DG(i-22:0/a-13:0/0:0); Dihydroxyacetone phosphate; Glycerol 3-phosphate; Hydrogen Ion; Isodocosanoyl-CoA; LysoPA(i-22:0/0:0); NAD; NADH; PA(i-22:0/a-13:0); Phosphate; TG(i-22:0/a-13:0/10:0); Water